Ubiquinone Biosynthesis in Shewanella oneidensis
Subsystem of Shewanella_oneidensis_MR-1_SEED_model (yw595/SEED), a genome-scale metabolic model of Shewanella oneidensis. It holds 8 reactions and 10 genes.

1. chorismate pyruvate-lyase (4-hydroxybenzoate-forming), EC 4.1.3.40
   Chorismate -> Pyruvate + 4-Hydroxybenzoate  (cytosol)
   Genes: peg.126

2. Hydroxybenzoate octaprenyltransferase, EC 2.5.1.-
   4-Hydroxybenzoate + Farnesylfarnesylgeraniol -> PPi + 3-Octaprenyl-4-hydroxybenzoate  (cytosol)
   Genes: peg.452

3. Octaprenyl-hydroxybenzoate decarboxylase, EC 4.1.1.-
   H+ + 3-Octaprenyl-4-hydroxybenzoate -> CO2 + 2-Octaprenylphenol  (cytosol)
   Genes: (peg.3684) or (peg.487)

4. rxn03394, EC 1.14.13.-
   NADPH + O2 + H+ + 2-Octaprenylphenol -> H2O + NADP + 2-Octaprenyl-6-hydroxyphenol  (cytosol)
   Genes: peg.4058

5. 2-octaprenyl-6-hydroxyphenol methylase, EC 2.1.1.64
   S-Adenosyl-L-methionine + 2-Octaprenyl-6-hydroxyphenol <-> S-Adenosyl-homocysteine + H+ + 2-Octaprenyl-6-methoxyphenol  (cytosol)
   Genes: (peg.2319) or (peg.3172)

6. 2-octaprenyl-6-methoxyphenol hydroxylase
   O2 + 2-Octaprenyl-6-methoxyphenol -> H2O + 2-Octaprenyl-6-methoxy-1,4-benzoquinone  (cytosol)
   Genes: peg.745

7. rxn03397, EC 2.1.1.-
   S-Adenosyl-L-methionine + 2-Octaprenyl-6-methoxy-1,4-benzoquinone -> S-Adenosyl-homocysteine + H+ + 2-Octaprenyl-3-methyl-6-methoxy-1,4-benzoquinone  (cytosol)
   Genes: peg.4056

8. 2-Octaprenyl-3-methyl-6-methoxy-1,4-benzoquinone ,NADPH2:oxygen, EC 1.14.13.-
   NADPH + O2 + 2-Octaprenyl-3-methyl-6-methoxy-1,4-benzoquinone -> H2O + NADP + 2-Octaprenyl-3-methyl-5-hydroxy-6-methoxy-1,4-benzoquinone  (cytosol)
   Genes: peg.746

Genes: peg.126, peg.746, peg.3684, peg.487, peg.2319, peg.3172, peg.4058, peg.745, peg.4056, peg.452